Pathway: Biosynthesis of nucleotide sugars - Nothobranchius furzeri (turquoise killifish)
KEGG pathway nfu01250
Organism: Nothobranchius furzeri (turquoise killifish) (Eukaryotes > Animals > Fishes > other Teleostei)
Projected from a reference pathway through KEGG orthologs, so not all of it need apply to this organism.
Class: Pathway map

CMP-Neu5Ac/Neu5Gc biosynthesis, animals, UDP-GlcNAc => CMP-Neu5Ac => CMP-Neu5Gc (module M00955, complete in this genome):
1. UDP-N-acetyl-alpha-D-glucosamine => N-Acetyl-D-mannosamine. UDP-N-acetyl-alpha-D-glucosamine + H2O <=> N-Acetyl-D-mannosamine + UDP (R00414, EC 3.2.1.183). Catalysed by bifunctional UDP-N-acetylglucosamine 2-epimerase / N-acetylmannosamine kinase: gne (107390962).
2. N-Acetyl-D-mannosamine => N-Acetyl-D-mannosamine 6-phosphate. ATP + N-Acetyl-D-mannosamine <=> ADP + N-Acetyl-D-mannosamine 6-phosphate (R02705, EC 2.7.1.60). Catalysed by bifunctional UDP-N-acetylglucosamine 2-epimerase / N-acetylmannosamine kinase: gne.
3. N-Acetyl-D-mannosamine 6-phosphate => N-Acetylneuraminate 9-phosphate. N-Acetylneuraminate 9-phosphate + Orthophosphate <=> N-Acetyl-D-mannosamine 6-phosphate + Phosphoenolpyruvate + H2O (R04435, EC 2.5.1.56, 2.5.1.57). Catalysed by sialic acid synthase: 107390917, 107390934.
4. N-Acetylneuraminate 9-phosphate => N-Acetylneuraminate. N-Acetylneuraminate 9-phosphate + H2O <=> N-Acetylneuraminate + Orthophosphate (R01805, EC 3.1.3.29). Catalysed by N-acylneuraminate-9-phosphatase: nanp (107375516).
5. N-Acetylneuraminate <=> CMP-N-acetylneuraminate. CTP + N-Acetylneuraminate <=> Diphosphate + CMP-N-acetylneuraminate (R01117, EC 2.7.7.43). Catalysed by N-acylneuraminate/3-deoxy-D-glycero-D-galacto-nononate cytidylyltransferase: 107376910, 107376911.
6. CMP-N-acetylneuraminate <=> CMP-N-glycoloylneuraminate. CMP-N-acetylneuraminate + 2 Ferrocytochrome b5 + Oxygen + 2 H+ <=> CMP-N-glycoloylneuraminate + 2 Ferricytochrome b5 + H2O (R01115, EC 1.14.18.2). Catalysed by CMP-N-acetylneuraminate monooxygenase: cmah (107374035).

UDP-GlcNAc biosynthesis, eukaryotes, Fru-6P => UDP-GlcNAc (module M00892, complete in this genome):
1. D-Fructose 6-phosphate => D-Glucosamine 6-phosphate. L-Glutamine + D-Fructose 6-phosphate <=> L-Glutamate + D-Glucosamine 6-phosphate (R00768, EC 2.6.1.16). Catalysed by glutamine---fructose-6-phosphate transaminase (isomerizing): gfpt2 (107375897), gfpt1 (107393746).
2. D-Glucosamine 6-phosphate => N-Acetyl-D-glucosamine 6-phosphate. Acetyl-CoA + D-Glucosamine 6-phosphate <=> CoA + N-Acetyl-D-glucosamine 6-phosphate (R02058, EC 2.3.1.4). Catalysed by glucosamine-phosphate N-acetyltransferase: gnpnat1 (107381893).
3. N-Acetyl-D-glucosamine 6-phosphate <=> N-Acetyl-alpha-D-glucosamine 1-phosphate (R08193, EC 5.4.2.3). Catalysed by phosphoacetylglucosamine mutase: pgm3 (107378034).
4. N-Acetyl-alpha-D-glucosamine 1-phosphate => UDP-N-acetyl-alpha-D-glucosamine. UTP + N-Acetyl-alpha-D-glucosamine 1-phosphate <=> Diphosphate + UDP-N-acetyl-alpha-D-glucosamine (R00416, EC 2.7.7.23). Catalysed by UDP-N-acetylglucosamine/UDP-N-acetylgalactosamine diphosphorylase: uap1l1 (107374999), uap1 (107393361).

UDP-Glc biosynthesis, Glc => UDP-Glc (module M00549, complete in this genome):
1. alpha-D-Glucose => alpha-D-Glucose 6-phosphate. ATP + alpha-D-Glucose <=> ADP + alpha-D-Glucose 6-phosphate (R01786, EC 2.7.1.1, 2.7.1.2). Catalysed by hexokinase: 107382412, hk3 (107384332), 107393526, hk2 (107397082); glucokinase: gck (107394278).
2. alpha-D-Glucose 6-phosphate => D-Glucose 1-phosphate. D-Glucose 1-phosphate <=> alpha-D-Glucose 6-phosphate (R00959, EC 5.4.2.2). Catalysed by phosphoglucomutase: 107384395, pgm1 (107392919); phosphoglucomutase / phosphopentomutase: pgm2 (107382157).
3. D-Glucose 1-phosphate => UDP-glucose. UTP + D-Glucose 1-phosphate <=> Diphosphate + UDP-glucose (R00289, EC 2.7.7.9). Catalysed by UTP--glucose-1-phosphate uridylyltransferase: ugp2b (107376056), 107382284.

GDP-Man biosynthesis, Man => GDP-Man (module M01015, complete in this genome):
1. D-Mannose => D-Mannose 6-phosphate. ATP + D-Mannose <=> ADP + D-Mannose 6-phosphate (R01326, EC 2.7.1.1). Catalysed by hexokinase: 107382412, hk3, 107393526, hk2.
2. D-Mannose 6-phosphate <=> D-Mannose 1-phosphate (R01818, EC 5.4.2.8). Catalysed by phosphomannomutase: pmm1 (107376315), pmm2 (107394455).
3. D-Mannose 1-phosphate => GDP-mannose. GTP + D-Mannose 1-phosphate <=> Diphosphate + GDP-mannose (R00885, EC 2.7.7.13). Catalysed by mannose-1-phosphate guanylyltransferase: gmppb (107385090), gmppaa (107390223).

UDP-Gal biosynthesis, Gal => UDP-Gal (module M00554, complete in this genome):
1. alpha-D-Galactose => alpha-D-Galactose 1-phosphate. ATP + alpha-D-Galactose <=> ADP + alpha-D-Galactose 1-phosphate (R01092, EC 2.7.1.6). Catalysed by galactokinase: galk1 (107373028), 107396520.
2. alpha-D-Galactose 1-phosphate => UDP-alpha-D-galactose. UDP-glucose + alpha-D-Galactose 1-phosphate <=> D-Glucose 1-phosphate + UDP-alpha-D-galactose (R00955, EC 2.7.7.12). Catalysed by UDPglucose--hexose-1-phosphate uridylyltransferase: galt (107396629).

GDP-L-Fuc biosynthesis, GDP-Man => GDP-L-Fuc (module M01016, complete in this genome):
1. GDP-mannose => GDP-4-dehydro-6-deoxy-D-mannose. GDP-mannose <=> GDP-4-dehydro-6-deoxy-D-mannose + H2O (R00888, EC 4.2.1.47). Catalysed by GDPmannose 4,6-dehydratase: gmds (107393067).
2. GDP-4-dehydro-6-deoxy-D-mannose => GDP-L-fucose. GDP-L-fucose + NADP+ <=> GDP-4-dehydro-6-deoxy-D-mannose + NADPH + H+ (R05692, EC 1.1.1.271). Catalysed by GDP-L-fucose synthase: tsta3 (107393033).

GDP-L-Fuc biosynthesis, L-Fuc => GDP-L-Fuc (module M01001, complete in this genome):
1. L-Fucose => L-Fucose 1-phosphate. ATP + L-Fucose <=> ADP + L-Fucose 1-phosphate (R03161, EC 2.7.1.52). Catalysed by fucokinase: fcsk (107389126).
2. L-Fucose 1-phosphate => GDP-L-fucose. GTP + L-Fucose 1-phosphate <=> Diphosphate + GDP-L-fucose (R01951, EC 2.7.7.30). Catalysed by fucose-1-phosphate guanylyltransferase: fpgt (107393247).

UDP-Xyl/L-Ara biosynthesis, UDP-Glc => UDP-Xyl => UDP-L-Ala (module M00997, partly present):
1. UDP-glucose => UDP-glucuronate. UDP-glucose + H2O + 2 NAD+ <=> UDP-glucuronate + 2 NADH + 2 H+ (R00286, EC 1.1.1.22). Catalysed by UDPglucose 6-dehydrogenase: ugdh (107382146).
2. UDP-glucuronate => UDP-D-xylose. UDP-glucuronate <=> UDP-D-xylose + CO2 (R01384, EC 4.1.1.35). Catalysed by UDP-glucuronate decarboxylase: uxs1 (107389800).
3. UDP-D-xylose <=> UDP-L-arabinose. Reaction R01473. No gene is listed for this step.

UDP-GlcA biosynthesis, myo-inositol => GlcA => UDP-GlcA (module M00994, partly present):
1. myo-Inositol => D-Glucuronate. myo-Inositol + Oxygen <=> D-Glucuronate + H2O (R01184, EC 1.13.99.1). Catalysed by inositol oxygenase: miox (107388847).
2. D-Glucuronate => D-Glucuronate 1-phosphate. ATP + D-Glucuronate <=> ADP + D-Glucuronate 1-phosphate (R01476, EC 2.7.1.43). Catalysed by glucuronokinase: gkup (107397355).
3. D-Glucuronate 1-phosphate => UDP-glucuronate. Reaction R01381. No gene is listed for this step.

Further reactions:
* dTDP-glucose => dTDP-4-oxo-6-deoxy-D-glucose. dTDP-glucose <=> dTDP-4-oxo-6-deoxy-D-glucose + H2O (R06513, EC 4.2.1.46). Catalysed by dTDP-glucose 4,6-dehydratase: tgds (107380924).
* D-Fructose 6-phosphate <=> D-Mannose 6-phosphate. D-Mannose 6-phosphate <=> D-Fructose 6-phosphate (R00772, EC 5.3.1.8). Catalysed by mannose-6-phosphate isomerase: mpi (107380834).
* N-Acetyl-alpha-D-galactosamine 1-phosphate => UDP-N-acetyl-D-galactosamine. UTP + N-Acetyl-alpha-D-galactosamine 1-phosphate <=> Diphosphate + UDP-N-acetyl-D-galactosamine (R10183, EC 2.7.7.83). Catalysed by UDP-N-acetylglucosamine/UDP-N-acetylgalactosamine diphosphorylase: uap1l1, uap1.
* D-Mannose 6-phosphate => 3-Deoxy-D-glycero-D-galacto-non-2-ulopyranosonate 9-phosphate. Phosphoenolpyruvate + D-Mannose 6-phosphate + H2O <=> 3-Deoxy-D-glycero-D-galacto-non-2-ulopyranosonate 9-phosphate + Orthophosphate (R11439, EC 2.5.1.132). Catalysed by sialic acid synthase: 107390917, 107390934.
* 3-Deoxy-D-glycero-D-galacto-non-2-ulopyranosonate => CMP-3-deoxy-D-glycero-D-galacto-non-2-ulopyranosonate. CTP + 3-Deoxy-D-glycero-D-galacto-non-2-ulopyranosonate <=> Diphosphate + CMP-3-deoxy-D-glycero-D-galacto-non-2-ulopyranosonate (R11441, EC 2.7.7.92). Catalysed by N-acylneuraminate/3-deoxy-D-glycero-D-galacto-nononate cytidylyltransferase: 107376910, 107376911.
* N-Acetyl-D-glucosamine => N-Acetyl-D-glucosamine 6-phosphate. ATP + N-Acetyl-D-glucosamine <=> ADP + N-Acetyl-D-glucosamine 6-phosphate (R01201, EC 2.7.1.59). Catalysed by N-acetylglucosamine kinase: nagk (107376952).
* UDP-glucose <=> UDP-alpha-D-galactose (R00291, EC 5.1.3.2). Catalysed by UDP-glucose 4-epimerase: gale (107392542).
* alpha-D-Glucose 6-phosphate <=> D-Fructose 6-phosphate (R13199, EC 5.3.1.9). Catalysed by glucose-6-phosphate isomerase: gpib (107382085), gpia (107389108).
* D-Fructose => D-Fructose 6-phosphate. ATP + D-Fructose <=> ADP + D-Fructose 6-phosphate (R00760, EC 2.7.1.1). Catalysed by hexokinase: 107382412, hk3, 107393526, hk2.
* D-Glucosamine => D-Glucosamine 6-phosphate. ATP + D-Glucosamine <=> ADP + D-Glucosamine 6-phosphate (R01961, EC 2.7.1.1). Catalysed by hexokinase: 107382412, hk3, 107393526, hk2.

Modules complete in this genome:
* UDP-Glc biosynthesis, Glc => UDP-Glc (M00549)
* UDP-Gal biosynthesis, Gal => UDP-Gal (M00554)
* UDP-GlcNAc biosynthesis, eukaryotes, Fru-6P => UDP-GlcNAc (M00892)
* CMP-Neu5Ac/Neu5Gc biosynthesis, animals, UDP-GlcNAc => CMP-Neu5Ac => CMP-Neu5Gc (M00955)
* GDP-L-Fuc biosynthesis, GDP-Man => GDP-L-Fuc (M01016)
* UDP-GlcNAc biosynthesis, GlcNAc => UDP-GlcNAc (M01003)
* GDP-Man biosynthesis, Man => GDP-Man (M01015)
* GDP-L-Fuc biosynthesis, L-Fuc => GDP-L-Fuc (M01001)
* GDP-Man biosynthesis, Fru-6P => GDP-Man (M01000)
